Glyoxylate and dicarboxylate metabolism in Corynebacterium diphtheriae
Subsystem of 1717.498 (emmamglass/PATHGENN), a genome-scale metabolic model of Corynebacterium diphtheriae. It holds 7 reactions and 15 genes.
The model file names no subsystems; reactions are grouped by the subsystem or pathway that their identifiers have in BiGG, VMH, KEGG or MetaCyc, so a group may be only a fragment of its pathway.
Gene identifiers with a prefix, such as cgy:CGLY_10085, appear to be sequence matches in KEGG and can belong to other species.

reaction | equation | compartment | EC | gene rule | PMID
Phosphoglycolate Phosphatase, Glyoxysomal | 2-Phosphoglycolate + H2O → Glycolate + Phosphate | cytosol | 3.1.3.18 | cgy:CGLY_10085 or cds:CDC7B_1666 | -
(S)-2-Hydroxy-Acid Oxidase | O2 + Glycolate → Glyoxalate + H2O2 | cytosol | 1.1.3.15 | ftq:RO31_1351 or pbor:BSF38_04437 or cdp:CD241_1149 or cda:CDHC04_1132 | -
Glycolate dehydrogenase (NAD) | NAD + Glycolate ⇌ NADH + Glyoxalate + H+ | cytosol | 1.1.1.26, 1.1.1.29, 1.1.99.14 | kro:BVG79_p1000110 | -
Formyltetrahydrofolate Hydrolase | H2O + 10-Formyltetrahydrofolate ⇌ Formate + H+ + Tetrahydrofolate | cytosol | 3.5.1.10 | halr:EFA46_002165 | -
Aminomethyltransferase | Glycine + NAD + Tetrahydrofolate ⇌ NADH + CO2 + NH3 + 5-10-Methylenetetrahydrofolate | cytosol | 1.4.4.2, 1.8.1.4, 2.1.2.10 | age:AA314_08926 or ehr:EHR_12850 or tpe:Tpen_1824 or cthm:CFE_2278 or cdi:DIP0368 | -
CAT | 2 H2O2 → 2 H2O + O2 | cytosol | 1.11.1.21, 1.11.1.6 | cdw:CDPW8_0295 | -
(2S)-ethylmalonyl-CoA epimerase | Ethylmalonyl-CoA ⇌ (2R)-ethylmalonyl-CoA | cytosol | 5.1.99.1 | cdp:CD241_0965 | -

Genes: cgy:CGLY_10085, cds:CDC7B_1666, age:AA314_08926, ehr:EHR_12850, tpe:Tpen_1824, cthm:CFE_2278, cdi:DIP0368, ftq:RO31_1351, pbor:BSF38_04437, cdp:CD241_1149, cda:CDHC04_1132, halr:EFA46_002165, cdw:CDPW8_0295, kro:BVG79_p1000110, cdp:CD241_0965